Pathway: Mycolic acid biosynthesis - Granulicella sp. 5B5
KEGG pathway grb00074
Organism: Granulicella sp. 5B5 (Prokaryotes > Bacteria > Acidobacteriota > Granulicella)
Genes are placed on KEGG's reference pathway by orthology. The organism may not use every step.
Only part of this genome's gene assignments is listed here.
Class: Metabolism > Lipid metabolism

Mycolic acids are alpha-alkyl, beta-hydroxy long-chain fatty acids, which are essential components of the cell walls of mycobacteria and related bacteria such as Nocardia and Rhodococcus. The structures of mycolic acids are composed of a meromycolic chain and an alpha-branch. Functional groups and carbon chain lengths vary depending on the genus, species and strain levels of bacteria. Corynebacteria also synthesize mycolic acids, called corynomycolic acids, which are shorter and less modified than mycobacterial mycolic acids. In mycobacteria, the biosynthetic pathway starts with de novo synthesis and elongation of fatty acids by FAS I and FAS II, respectively. FAS II products undergo further elongation, desaturation and modification to produce meromycolic acids, while carboxylation of very-long-chain acyl-CoA further elongated by FAS I yields carboxyacyl-CoA (alpha-branch). Mycolic beta-ketoester formed by condensation of the activated meromycolic chain and the carboxylated acyl chain, upon reduction, leads to the mature mycolate, TMM (trehalose monomycolate). Mycolyltransferase (Ag85) then catalyzes the transfer of a mycolate from TMM to the cell wall arabinogalactan and to other TMMs to form mAGP and TDM (trehalose dimycolate), respectively.

## Reactions
Malonyl-CoA + Acyl-carrier protein => Malonyl-[acyl-carrier protein]. Malonyl-CoA + Acyl-carrier protein <=> CoA + Malonyl-[acyl-carrier protein] (R01626, EC 2.3.1.39). Catalysed by [acyl-carrier-protein] S-malonyltransferase: GOB94_08280.
Apo-[acyl-carrier protein] => Acyl-carrier protein. CoA + Apo-[acyl-carrier protein] <=> Adenosine 3',5'-bisphosphate + Acyl-carrier protein (R01625, EC 2.7.8.7). Catalysed by holo-[acyl-carrier protein] synthase: acpS (GOB94_10595).
